Purine metabolism in an organism or community that the file does not name
Subsystem of SRR9275330.asm1 (Gibbons-Lab/2021_microbiome_course_data), a genome-scale metabolic model of an organism or community that the file does not name. It holds 12 reactions and 9 genes.
The model file names no subsystems; reactions are grouped by the subsystem or pathway that their identifiers have in BiGG, VMH, KEGG or MetaCyc, so a group may be only a fragment of its pathway.

1. DGTP:pyruvate 2-O-phosphotransferase, cytosol, EC 2.7.1.40
   DGDP + H+ + Phosphoenolpyruvate => DGTP + Pyruvate  (cytosol)
   Genes: k141_62_157

2. ANTDR
   ATP + Reduced FMN => DATP + FMN C17H19N4O9P + H2O  (cytosol)
   Genes: k141_31_52

3. AP3S
   ADP + ATP + 4 H+ => P1,P3-Bis(5-adenosyl) triphosphate + Diphosphate  (cytosol)
   Genes: k141_39_5

4. TPHAP
   H2O + P1,P3-Bis(5-adenosyl) triphosphate => ADP + AMP + 5 H+  (cytosol)

5. ATAH_1
   Allantoate + H2O <=> (-)-Ureidoglycolate + Urea  (cytosol)

6. Deoxyguanosine kinase, EC 2.7.1.113, 2.7.1.145, 2.7.1.74
   ATP + Deoxyguanosine => ADP + DGMP + H+  (cytosol)
   Genes: k141_25_60

7. GDPDPKE
   ATP + GTP + 6 H+ => AMP + PppGpp  (cytosol)
   Genes: k141_6_64 or k141_6_97

8. GDTPR
   H2O + PppGpp => 8 H+ + Phosphate + Guanosine 3',5'-bis(diphosphate)  (cytosol)
   Genes: k141_62_126 or k141_6_97

9. PPGPPDPE
   H2O + PppGpp => GTP + 7 H+ + Diphosphate  (cytosol)
   Genes: k141_6_64

10. Ribosylpyrimidine nucleosidase, EC 3.2.2.1, 3.2.2.8
   Guanosine + H2O => Guanine + D-Ribose  (cytosol)
   Genes: k141_25_30 or k141_30_53

11. RNTR2_2
   Reduced FMN + GTP => DGTP + FMN C17H19N4O9P + H2O  (cytosol)
   Genes: k141_31_52

12. DATP:pyruvate O2-phosphotransferase Purine metabolism EC:2.7.1.40
   DADP + H+ + Phosphoenolpyruvate => DATP + Pyruvate  (cytosol)
   Genes: k141_62_157